Pyruvate metabolism - Saccharolobus solfataricus SULA
KEGG pathway ssoa00620
Organism: Saccharolobus solfataricus SULA (Prokaryotes > Archaea > Thermoproteota > Saccharolobus)
Derived from the reference map by orthology, which does not show that the pathway is active here.
Class: Metabolism > Carbohydrate metabolism

Pyruvate oxidation, pyruvate => acetyl-CoA (module M00307, complete in this genome):
1) Pyruvate + Thiamin diphosphate => 2-(alpha-Hydroxyethyl)thiamine diphosphate. Reaction R00014. No gene is listed for this step.
2) 2-(alpha-Hydroxyethyl)thiamine diphosphate + Enzyme N6-(lipoyl)lysine => [Dihydrolipoyllysine-residue acetyltransferase] S-acetyldihydrolipoyllysine + Thiamin diphosphate. Reaction R03270. No gene is listed for this step.
3) [Dihydrolipoyllysine-residue acetyltransferase] S-acetyldihydrolipoyllysine <=> Acetyl-CoA + Enzyme N6-(dihydrolipoyl)lysine. Acetyl-CoA + Enzyme N6-(dihydrolipoyl)lysine <=> CoA + [Dihydrolipoyllysine-residue acetyltransferase] S-acetyldihydrolipoyllysine (R02569, EC 2.3.1.12). Catalysed by pyruvate dehydrogenase E2 component (dihydrolipoyllysine-residue acetyltransferase): SULA_2393.
Alternative to steps 1-3: Pyruvate => Acetyl-CoA. Pyruvate + CoA + NAD+ <=> Acetyl-CoA + CO2 + NADH + H+ (R00209, EC 1.2.1.104). Catalysed by dihydrolipoyl dehydrogenase: SULA_2389, SULA_2420, SULA_0364, SULA_2126; pyruvate dehydrogenase E2 component (dihydrolipoyllysine-residue acetyltransferase): SULA_2393. Alternatively: 2 Reduced ferredoxin + Acetyl-CoA + CO2 + 2 H+ <=> 2 Oxidized ferredoxin + Pyruvate + CoA (R01196, EC 1.2.7.1, 1.2.7.11). Catalysed by pyruvate ferredoxin oxidoreductase alpha subunit: SULA_2870, SULA_0559; pyruvate ferredoxin oxidoreductase beta subunit: SULA_0558, SULA_2871, SULA_2205; pyruvate ferredoxin oxidoreductase delta subunit: SULA_0560, SULA_2869, SULA_2207; pyruvate ferredoxin oxidoreductase gamma subunit: SULA_2208, SULA_0561; 2-oxoglutarate/2-oxoacid ferredoxin oxidoreductase subunit alpha: SULA_0623; 2-oxoglutarate/2-oxoacid ferredoxin oxidoreductase subunit beta: SULA_0624.
4) Enzyme N6-(dihydrolipoyl)lysine <=> Enzyme N6-(lipoyl)lysine. Enzyme N6-(dihydrolipoyl)lysine + NAD+ <=> Enzyme N6-(lipoyl)lysine + NADH + H+ (R07618, EC 1.8.1.4). Catalysed by dihydrolipoyl dehydrogenase: SULA_2389, SULA_2420, SULA_0364, SULA_2126.

CAM (Crassulacean acid metabolism), dark (module M00168, complete in this genome):
1) Phosphoenolpyruvate + CO2 => Oxaloacetate. Orthophosphate + Oxaloacetate <=> H2O + Phosphoenolpyruvate + CO2 (R00345, EC 4.1.1.31). Catalysed by phosphoenolpyruvate carboxylase: SULA_0070.
2) Oxaloacetate <=> (S)-Malate. (S)-Malate + NAD+ <=> Oxaloacetate + NADH + H+ (R00342, EC 1.1.1.37). Catalysed by malate dehydrogenase: SULA_0389.

Further reactions:
Pyruvate <=> Phosphoenolpyruvate. ATP + Pyruvate + H2O <=> AMP + Phosphoenolpyruvate + Orthophosphate (R00199, EC 2.7.9.2). Catalysed by pyruvate, water dikinase: ppsA (SULA_1898).
Phosphoenolpyruvate => Pyruvate. ATP + Pyruvate <=> ADP + Phosphoenolpyruvate (R00200, EC 2.7.1.40). Catalysed by pyruvate kinase: pyk (SULA_1993).
Acetyl phosphate => Acetate. Acetyl phosphate + H2O <=> Acetate + Orthophosphate (R00317, EC 3.6.1.7). Catalysed by acylphosphatase: SULA_1900.
Acetate <=> Acetyl-CoA. ATP + Acetate + CoA <=> ADP + Acetyl-CoA + Orthophosphate (R00229, EC 6.2.1.13). Catalysed by acetate---CoA ligase (ADP-forming): SULA_2619.
Acetate <=> Acetyl adenylate. ATP + Acetate <=> Diphosphate + Acetyl adenylate (R00316, EC 6.2.1.1). Catalysed by acetyl-CoA synthetase: acs (SULA_0658), SULA_2723, SULA_2809, SULA_0033.
Acetyl adenylate <=> Acetyl-CoA. Acetyl adenylate + CoA <=> AMP + Acetyl-CoA (R00236, EC 6.2.1.1). Catalysed by acetyl-CoA synthetase: acs, SULA_2723, SULA_2809, SULA_0033.
Acetyl-CoA => Acetoacetyl-CoA. 2 Acetyl-CoA <=> CoA + Acetoacetyl-CoA (R00238, EC 2.3.1.9). Catalysed by acetyl-CoA C-acetyltransferase: SULA_0668, SULA_0180, SULA_2802, SULA_2803, SULA_0429.
(S)-Malate <=> Pyruvate. (S)-Malate + NAD+ <=> Pyruvate + CO2 + NADH + H+ (R00214, EC 1.1.1.38). Catalysed by malate dehydrogenase (oxaloacetate-decarboxylating): SULA_0664.
Acetyl-CoA => alpha-Isopropylmalate. alpha-Isopropylmalate + CoA <=> Acetyl-CoA + 3-Methyl-2-oxobutanoic acid + H2O (R01213, EC 2.3.3.13). Catalysed by 2-isopropylmalate synthase: SULA_0206, SULA_1139, lysS (SULA_1989).
Phosphoenolpyruvate => Pyruvate. Nucleoside triphosphate + Pyruvate <=> NDP + Phosphoenolpyruvate (R02320, EC 2.7.1.40). Catalysed by pyruvate kinase: pyk.
Oxaloacetate <=> Phosphoenolpyruvate. GTP + Oxaloacetate <=> GDP + Phosphoenolpyruvate + CO2 (R00431, EC 4.1.1.32). Catalysed by phosphoenolpyruvate carboxykinase (GTP): SULA_0335.
Oxaloacetate <=> Phosphoenolpyruvate. ITP + Oxaloacetate <=> IDP + Phosphoenolpyruvate + CO2 (R00726, EC 4.1.1.32). Catalysed by phosphoenolpyruvate carboxykinase (GTP): SULA_0335.
(S)-Malate <=> Fumarate. (S)-Malate <=> Fumarate + H2O (R01082, EC 4.2.1.2). Catalysed by fumarate hydratase, class II: SULA_2085.
Ethanol <=> Acetaldehyde. Ethanol + NAD+ <=> Acetaldehyde + NADH + H+ (R00754, EC 1.1.1.1). Catalysed by alcohol dehydrogenase, propanol-preferring: SULA_2454, SULA_0303, SULA_0334.
(R)-S-Lactoylglutathione => (R)-Lactate. (R)-S-Lactoylglutathione + H2O <=> Glutathione + (R)-Lactate (R01736, EC 3.1.2.6). Catalysed by hydroxyacylglutathione hydrolase: SULA_0727, SULA_0908.

Compounds on the reference map, across all species:
Pyruvate; Acetyl-CoA; Acetate; Oxaloacetate; Succinate; Formate; Thiamin diphosphate; Phosphoenolpyruvate; Malonyl-CoA; Acetaldehyde; Fumarate; (S)-Malate; (S)-Lactate; Acetyl phosphate; (R)-Lactate; Acetoacetyl-CoA; (S)-Lactaldehyde; Ethanol; Methylglyoxal; (R)-Lactaldehyde; (R)-2-Hydroxybutane-1,2,4-tricarboxylate; (R)-2-Ethylmalate; alpha-Isopropylmalate; Acetylenedicarboxylate; (R)-S-Lactoylglutathione; 2-Hydroxyethylenedicarboxylate; 2-(alpha-Hydroxyethyl)thiamine diphosphate; Acetyl adenylate; 2-Propylmalate; Enzyme N6-(lipoyl)lysine; Enzyme N6-(dihydrolipoyl)lysine; [Dihydrolipoyllysine-residue acetyltransferase] S-acetyldihydrolipoyllysine

Modules complete in this genome:
CAM (Crassulacean acid metabolism), dark (M00168)
Pyruvate oxidation, pyruvate => acetyl-CoA (M00307)

Related pathways:
Glycolysis / Gluconeogenesis; Citrate cycle (TCA cycle); Fatty acid biosynthesis; Alanine, aspartate and glutamate metabolism; Glycine, serine and threonine metabolism; Valine, leucine and isoleucine biosynthesis; Lysine biosynthesis; Glyoxylate and dicarboxylate metabolism; Propanoate metabolism; Butanoate metabolism; Nicotinate and nicotinamide metabolism
